A KEGG organism pathway
Organism: Tessaracoccus aquimaris (Prokaryotes > Bacteria > Actinomycetota > Tessaracoccus) (part 1 of 2)
Genes are placed on KEGG's reference pathway by orthology. The organism may not use every step.

Reaction sequence 1:
Step 1: 5-Phospho-alpha-D-ribose 1-diphosphate <=> 1-(5-Phospho-D-ribosyl)-ATP. 1-(5-Phospho-D-ribosyl)-ATP + Diphosphate <=> ATP + 5-Phospho-alpha-D-ribose 1-diphosphate (R01071, EC 2.4.2.17). Catalysed by ATP phosphoribosyltransferase: BW730_02925.
Step 2: 1-(5-Phospho-D-ribosyl)-ATP <=> Phosphoribosyl-AMP. 1-(5-Phospho-D-ribosyl)-ATP + H2O <=> Phosphoribosyl-AMP + Diphosphate (R04035, EC 3.6.1.31). Catalysed by phosphoribosyl-ATP pyrophosphohydrolase: BW730_02920.
Step 3: Phosphoribosyl-AMP <=> 5-(5-Phospho-D-ribosylaminoformimino)-1-(5-phosphoribosyl)-imidazole-4-carboxamide. Phosphoribosyl-AMP + H2O <=> 5-(5-Phospho-D-ribosylaminoformimino)-1-(5-phosphoribosyl)-imidazole-4-carboxamide (R04037, EC 3.5.4.19). Catalysed by phosphoribosyl-AMP cyclohydrolase: BW730_06400.
Step 4: 5-(5-Phospho-D-ribosylaminoformimino)-1-(5-phosphoribosyl)-imidazole-4-carboxamide <=> N-(5'-Phospho-D-1'-ribulosylformimino)-5-amino-1-(5''-phospho-D-ribosyl)-4-imidazolecarboxamide (R04640, EC 5.3.1.16). Catalysed by phosphoribosyl isomerase A: BW730_06260.
Step 5: N-(5'-Phospho-D-1'-ribulosylformimino)-5-amino-1-(5''-phospho-D-ribosyl)-4-imidazolecarboxamide <=> D-erythro-1-(Imidazol-4-yl)glycerol 3-phosphate. N-(5'-Phospho-D-1'-ribulosylformimino)-5-amino-1-(5''-phospho-D-ribosyl)-4-imidazolecarboxamide + L-Glutamine <=> D-erythro-1-(Imidazol-4-yl)glycerol 3-phosphate + 1-(5'-Phosphoribosyl)-5-amino-4-imidazolecarboxamide + L-Glutamate (R04558, EC 4.3.2.10). Catalysed by imidazole glycerol-phosphate synthase subunit HisF: BW730_03225; imidazole glycerol-phosphate synthase subunit HisH: BW730_06265.
Step 6: D-erythro-1-(Imidazol-4-yl)glycerol 3-phosphate <=> 3-(Imidazol-4-yl)-2-oxopropyl phosphate. D-erythro-1-(Imidazol-4-yl)glycerol 3-phosphate <=> 3-(Imidazol-4-yl)-2-oxopropyl phosphate + H2O (R03457, EC 4.2.1.19). Catalysed by imidazoleglycerol-phosphate dehydratase: BW730_06270.
Step 7: 3-(Imidazol-4-yl)-2-oxopropyl phosphate <=> L-Histidinol phosphate. L-Histidinol phosphate + 2-Oxoglutarate <=> 3-(Imidazol-4-yl)-2-oxopropyl phosphate + L-Glutamate (R03243, EC 2.6.1.9). Catalysed by histidinol-phosphate aminotransferase: BW730_06275.
Step 8: L-Histidinol phosphate <=> L-Histidinol. L-Histidinol phosphate + H2O <=> L-Histidinol + Orthophosphate (R03013, EC 3.1.3.15). Catalysed by histidinol-phosphatase: BW730_06775.
Step 9: L-Histidinol <=> L-Histidinal. L-Histidinol + NAD+ <=> L-Histidinal + NADH + H+ (R03012, EC 1.1.1.23). Catalysed by histidinol dehydrogenase: BW730_06280.
Step 10: L-Histidinal <=> L-Histidine. L-Histidinal + H2O + NAD+ <=> L-Histidine + NADH + H+ (R01163, EC 1.1.1.23). Catalysed by histidinol dehydrogenase: BW730_06280.

Reaction sequence 2:
Step 1: D-Glyceraldehyde 3-phosphate + Pyruvate <=> 1-Deoxy-D-xylulose 5-phosphate. Pyruvate + D-Glyceraldehyde 3-phosphate <=> 1-Deoxy-D-xylulose 5-phosphate + CO2 (R05636, EC 2.2.1.7). Catalysed by 1-deoxy-D-xylulose-5-phosphate synthase: BW730_05180.
Step 2: 1-Deoxy-D-xylulose 5-phosphate <=> 2-C-Methyl-D-erythritol 4-phosphate. 2-C-Methyl-D-erythritol 4-phosphate + NADP+ <=> 1-Deoxy-D-xylulose 5-phosphate + NADPH + H+ (R05688, EC 1.1.1.267). Catalysed by 1-deoxy-D-xylulose-5-phosphate reductoisomerase: BW730_03660.
Step 3: 2-C-Methyl-D-erythritol 4-phosphate <=> 4-(Cytidine 5'-diphospho)-2-C-methyl-D-erythritol. 2-C-Methyl-D-erythritol 4-phosphate + CTP <=> 4-(Cytidine 5'-diphospho)-2-C-methyl-D-erythritol + Diphosphate (R05633, EC 2.7.7.60). Catalysed by 2-C-methyl-D-erythritol 4-phosphate cytidylyltransferase: BW730_11830.
Step 4: 4-(Cytidine 5'-diphospho)-2-C-methyl-D-erythritol <=> 2-Phospho-4-(cytidine 5'-diphospho)-2-C-methyl-D-erythritol. 4-(Cytidine 5'-diphospho)-2-C-methyl-D-erythritol + ATP <=> 2-Phospho-4-(cytidine 5'-diphospho)-2-C-methyl-D-erythritol + ADP (R05634, EC 2.7.1.148). Catalysed by 4-diphosphocytidyl-2-C-methyl-D-erythritol kinase: BW730_11325.
Step 5: 2-Phospho-4-(cytidine 5'-diphospho)-2-C-methyl-D-erythritol <=> 2-C-Methyl-D-erythritol 2,4-cyclodiphosphate. 2-Phospho-4-(cytidine 5'-diphospho)-2-C-methyl-D-erythritol <=> 2-C-Methyl-D-erythritol 2,4-cyclodiphosphate + CMP (R05637, EC 4.6.1.12). Catalysed by 2-C-methyl-D-erythritol 2,4-cyclodiphosphate synthase: BW730_11825.
Step 6: 2-C-Methyl-D-erythritol 2,4-cyclodiphosphate <=> 1-Hydroxy-2-methyl-2-butenyl 4-diphosphate. 2-C-Methyl-D-erythritol 2,4-cyclodiphosphate + 2 Reduced ferredoxin <=> 1-Hydroxy-2-methyl-2-butenyl 4-diphosphate + H2O + 2 Oxidized ferredoxin (R08689, EC 1.17.7.1). Catalysed by (E)-4-hydroxy-3-methylbut-2-enyl-diphosphate synthase: BW730_03670. Alternatively: 1-Hydroxy-2-methyl-2-butenyl 4-diphosphate + H2O + Oxidized flavodoxin <=> 2-C-Methyl-D-erythritol 2,4-cyclodiphosphate + Reduced flavodoxin (R10859, EC 1.17.7.3). Catalysed by (E)-4-hydroxy-3-methylbut-2-enyl-diphosphate synthase: BW730_03670.
Step 7: 1-Hydroxy-2-methyl-2-butenyl 4-diphosphate <=> Isopentenyl diphosphate. 1-Hydroxy-2-methyl-2-butenyl 4-diphosphate + 2 Reduced ferredoxin + 2 H+ <=> Isopentenyl diphosphate + 2 Oxidized ferredoxin + H2O (R05884, EC 1.17.7.4). Catalysed by 4-hydroxy-3-methylbut-2-en-1-yl diphosphate reductase: BW730_10900.
Step 8: Isopentenyl diphosphate <=> Dimethylallyl diphosphate (R01123, EC 5.3.3.2). Catalysed by isopentenyl-diphosphate Delta-isomerase: BW730_15715.

Reaction sequence 3 (genes listed for only part of it):
Step 1: Geranylgeranyl diphosphate <=> Prephytoene diphosphate. 2 Geranylgeranyl diphosphate <=> Diphosphate + Prephytoene diphosphate (R02065, EC 2.5.1.32). Catalysed by 15-cis-phytoene synthase: BW730_02780.
Step 2: Prephytoene diphosphate <=> 15-cis-Phytoene. Prephytoene diphosphate <=> Diphosphate + 15-cis-Phytoene (R04218, EC 2.5.1.32). Catalysed by 15-cis-phytoene synthase: BW730_02780.
Step 3: 15-cis-Phytoene <=> 15,9'-dicis-Phytofluene. Reaction R09653. No gene is listed for this step.
Step 4: 15,9'-dicis-Phytofluene <=> 9,15,9'-tricis-zeta-Carotene. Reaction R09654. No gene is listed for this step.
Step 5: 9,15,9'-tricis-zeta-Carotene <=> 9,9'-dicis-zeta-Carotene. Reaction R09655. No gene is listed for this step.
Step 6: 9,9'-dicis-zeta-Carotene <=> 7,9,9'-tricis-Neurosporene. Reaction R09656. No gene is listed for this step.
Step 7: 7,9,9'-tricis-Neurosporene <=> 7,9,7',9'-tetracis-Lycopene. Reaction R09658. No gene is listed for this step.
Step 8: 7,9,7',9'-tetracis-Lycopene <=> Lycopene. Reaction R07512. No gene is listed for this step.
Step 9: From the product of step 2: 15-cis-Phytoene <=> all-trans-Phytofluene. 15-cis-Phytoene + Acceptor <=> all-trans-Phytofluene + Reduced acceptor (R09692, EC 1.3.99.28, 1.3.99.29, 1.3.99.31). Catalysed by phytoene desaturase: BW730_02785.
Step 10: all-trans-Phytofluene <=> all-trans-zeta-Carotene. all-trans-Phytofluene + Acceptor <=> all-trans-zeta-Carotene + Reduced acceptor (R04787, EC 1.3.99.28, 1.3.99.29, 1.3.99.31). Catalysed by phytoene desaturase: BW730_02785.
Step 11: all-trans-zeta-Carotene <=> all-trans-Neurosporene. all-trans-zeta-Carotene + Reduced acceptor + Oxygen <=> all-trans-Neurosporene + 2 H2O + Acceptor (R04798, EC 1.3.99.26, 1.3.99.28, 1.3.99.31). Catalysed by phytoene desaturase: BW730_02785.
Step 12: all-trans-Neurosporene <=> Lycopene. all-trans-Neurosporene + Reduced acceptor + Oxygen <=> Lycopene + Acceptor + 2 H2O (R04800, EC 1.3.99.26, 1.3.99.31). Catalysed by phytoene desaturase: BW730_02785.

Reaction sequence 4:
Step 1: 3-Methyl-2-oxobutanoic acid + Acetyl-CoA <=> alpha-Isopropylmalate. alpha-Isopropylmalate + CoA <=> Acetyl-CoA + 3-Methyl-2-oxobutanoic acid + H2O (R01213, EC 2.3.3.13). Catalysed by 2-isopropylmalate synthase: BW730_03310, BW730_04525.
Step 2: alpha-Isopropylmalate <=> (2R,3S)-3-Isopropylmalate. alpha-Isopropylmalate <=> 2-Isopropylmaleate + H2O (R03968, EC 4.2.1.33). Catalysed by 3-isopropylmalate/(R)-2-methylmalate dehydratase large subunit: BW730_03345; 3-isopropylmalate/(R)-2-methylmalate dehydratase small subunit: BW730_03350. Then: (2R,3S)-3-Isopropylmalate <=> 2-Isopropylmaleate + H2O (R04001, EC 4.2.1.33). Catalysed by 3-isopropylmalate/(R)-2-methylmalate dehydratase large subunit: BW730_03345; 3-isopropylmalate/(R)-2-methylmalate dehydratase small subunit: BW730_03350.
Step 3: (2R,3S)-3-Isopropylmalate => 4-Methyl-2-oxopentanoate. (2R,3S)-3-Isopropylmalate + NAD+ <=> (2S)-2-Isopropyl-3-oxosuccinate + NADH + H+ (R04426, EC 1.1.1.85). Catalysed by 3-isopropylmalate dehydrogenase: BW730_03305. Then: 4-Methyl-2-oxopentanoate + CO2 <=> (2S)-2-Isopropyl-3-oxosuccinate (R01652). Non-enzymatic.

Reaction sequence 5:
Step 1: D-Glucose 1-phosphate <=> dTDP-glucose. dTTP + D-Glucose 1-phosphate <=> Diphosphate + dTDP-glucose (R02328, EC 2.7.7.24). Catalysed by glucose-1-phosphate thymidylyltransferase: BW730_01195, BW730_17445.
Step 2: dTDP-glucose <=> dTDP-4-oxo-6-deoxy-D-glucose. dTDP-glucose <=> dTDP-4-oxo-6-deoxy-D-glucose + H2O (R06513, EC 4.2.1.46). Catalysed by dTDP-glucose 4,6-dehydratase: BW730_17450.
Step 3: dTDP-4-oxo-6-deoxy-D-glucose <=> dTDP-4-dehydro-beta-L-rhamnose (R06514, EC 5.1.3.13). Catalysed by dTDP-4-dehydrorhamnose 3,5-epimerase/reductase: BW730_17455.
Step 4: dTDP-4-dehydro-beta-L-rhamnose <=> dTDP-L-rhamnose. dTDP-L-rhamnose + NADP+ <=> dTDP-4-dehydro-beta-L-rhamnose + NADPH + H+ (R02777, EC 1.1.1.133). Catalysed by dTDP-4-dehydrorhamnose 3,5-epimerase/reductase: BW730_17455.

Reaction sequence 6:
Step 1: Chorismate <=> Prephenate (R01715, EC 5.4.99.5). Catalysed by chorismate mutase: BW730_09960.
Step 2: Prephenate <=> Phenylpyruvate. Prephenate <=> Phenylpyruvate + H2O + CO2 (R01373, EC 4.2.1.51). Catalysed by prephenate dehydratase: BW730_15960.
Step 3: Phenylpyruvate <=> L-Phenylalanine. L-Phenylalanine + 2-Oxoglutarate <=> Phenylpyruvate + L-Glutamate (R00694, EC 2.6.1.57, 2.6.1.9). Catalysed by histidinol-phosphate aminotransferase: BW730_06275; aromatic-amino-acid transaminase: BW730_07090.

Reaction sequence 7:
Step 1: L-Serine <=> O-Acetyl-L-serine. L-Serine + Acetyl-CoA <=> O-Acetyl-L-serine + CoA (R00586, EC 2.3.1.30). Catalysed by serine O-acetyltransferase: BW730_10550.
Step 2: O-Acetyl-L-serine + Hydrogen sulfide <=> L-Cysteine. O-Acetyl-L-serine + Hydrogen sulfide <=> L-Cysteine + Acetate (R00897, EC 2.5.1.47). Catalysed by cysteine synthase: BW730_09920.

Reaction sequence 8 (genes listed for only part of it):
Step 1: L-Glutamate <=> L-Glutamyl-tRNA(Glu). tRNA(Glu) + L-Glutamate + ATP <=> L-Glutamyl-tRNA(Glu) + Diphosphate + AMP (R05578, EC 6.1.1.17). Catalysed by glutamyl-tRNA synthetase: BW730_09100.
Step 2: L-Glutamyl-tRNA(Glu) <=> (S)-4-Amino-5-oxopentanoate. L-Glutamyl-tRNA(Glu) + NADPH + H+ <=> (S)-4-Amino-5-oxopentanoate + tRNA(Glu) + NADP+ (R04109, EC 1.2.1.70). Catalysed by glutamyl-tRNA reductase: BW730_03960.
Step 3: (S)-4-Amino-5-oxopentanoate <=> 5-Aminolevulinate. 5-Aminolevulinate <=> (S)-4-Amino-5-oxopentanoate (R02272, EC 5.4.3.8). Catalysed by glutamate-1-semialdehyde 2,1-aminomutase: BW730_03985.
Step 4: 5-Aminolevulinate <=> Porphobilinogen. 2 5-Aminolevulinate <=> Porphobilinogen + 2 H2O (R00036, EC 4.2.1.24). Catalysed by porphobilinogen synthase: BW730_03980.
Step 5: Porphobilinogen <=> Hydroxymethylbilane. 4 Porphobilinogen + H2O <=> Hydroxymethylbilane + 4 Ammonia (R00084, EC 2.5.1.61). Catalysed by hydroxymethylbilane synthase: BW730_03975, BW730_03990.
Step 6: Hydroxymethylbilane <=> Uroporphyrinogen III. Hydroxymethylbilane <=> Uroporphyrinogen III + H2O (R03165, EC 4.2.1.75). Catalysed by uroporphyrinogen III methyltransferase / synthase: BW730_00070.
Step 7: Uroporphyrinogen III <=> Coproporphyrinogen III. Reaction R03197. No gene is listed for this step.
Step 8: Coproporphyrinogen III <=> Protoporphyrinogen IX. Reaction R03220 or R06895. No gene is listed for this step.
Step 9: Protoporphyrinogen IX <=> Protoporphyrin. Protoporphyrinogen IX + 3 Oxygen <=> Protoporphyrin + 3 Hydrogen peroxide (R03222, EC 1.3.3.4). Catalysed by protoporphyrinogen/coproporphyrinogen III oxidase: BW730_03970. Alternatively: Protoporphyrinogen IX + 3 Quinone <=> Protoporphyrin + 3 Hydroquinone (R09489, EC 1.3.5.3). Catalysed by menaquinone-dependent protoporphyrinogen oxidase: BW730_14845.
Step 10: Protoporphyrin <=> Heme. Protoporphyrin + Fe2+ <=> Heme + 2 H+ (R00310, EC 4.98.1.1). Catalysed by protoporphyrin/coproporphyrin ferrochelatase: BW730_03955, BW730_12540.

Reaction sequence 9 (genes listed for only part of it):
Step 1: Chorismate <=> Isochorismate (R01717, EC 5.4.4.2). Catalysed by menaquinone-specific isochorismate synthase: BW730_01250.
Step 2: Isochorismate <=> 2-Succinyl-5-enolpyruvyl-6-hydroxy-3-cyclohexene-1-carboxylate. Isochorismate + 2-Oxoglutarate <=> 2-Succinyl-5-enolpyruvyl-6-hydroxy-3-cyclohexene-1-carboxylate + CO2 (R08165, EC 2.2.1.9). Catalysed by 2-succinyl-5-enolpyruvyl-6-hydroxy-3-cyclohexene-1-carboxylate synthase: BW730_01225.
Step 3: 2-Succinyl-5-enolpyruvyl-6-hydroxy-3-cyclohexene-1-carboxylate <=> (1R,6R)-6-Hydroxy-2-succinylcyclohexa-2,4-diene-1-carboxylate. Reaction R08166. No gene is listed for this step.
Step 4: (1R,6R)-6-Hydroxy-2-succinylcyclohexa-2,4-diene-1-carboxylate <=> 2-Succinylbenzoate. 2-Succinylbenzoate + H2O <=> (1R,6R)-6-Hydroxy-2-succinylcyclohexa-2,4-diene-1-carboxylate (R04031, EC 4.2.1.113). Catalysed by o-succinylbenzoate synthase: BW730_01220.
Step 5: 2-Succinylbenzoate <=> 2-Succinylbenzoyl-CoA. ATP + 2-Succinylbenzoate + CoA <=> AMP + Diphosphate + 2-Succinylbenzoyl-CoA (R04030, EC 6.2.1.26). Catalysed by o-succinylbenzoate---CoA ligase: BW730_01210.
Step 6: 2-Succinylbenzoyl-CoA <=> 1,4-Dihydroxy-2-naphthoyl-CoA. 2-Succinylbenzoyl-CoA <=> 1,4-Dihydroxy-2-naphthoyl-CoA + H2O (R07263, EC 4.1.3.36). Catalysed by naphthoate synthase: BW730_16270.
Step 7: 1,4-Dihydroxy-2-naphthoyl-CoA <=> 1,4-Dihydroxy-2-naphthoate. Reaction R07262. No gene is listed for this step.
Step 8: 1,4-Dihydroxy-2-naphthoate + all-trans-Polyprenyl diphosphate <=> Demethylmenaquinol. all-trans-Polyprenyl diphosphate + 1,4-Dihydroxy-2-naphthoate <=> Demethylmenaquinol + Diphosphate + CO2 (R10757, EC 2.5.1.74). Catalysed by 1,4-dihydroxy-2-naphthoate polyprenyltransferase: BW730_01215.
Step 9: Demethylmenaquinol <=> Menaquinol. Demethylmenaquinol + S-Adenosyl-L-methionine <=> Menaquinol + S-Adenosyl-L-homocysteine (R09736, EC 2.1.1.163). Catalysed by demethylmenaquinone methyltransferase / 2-methoxy-6-polyprenyl-1,4-benzoquinol methylase: BW730_01235.

Reaction sequence 10 (genes listed for only part of it):
Step 1: L-Glutamyl-tRNA(Glu) <=> (S)-4-Amino-5-oxopentanoate. Reaction R04109 (BW730_03960), as in step 2 of reaction sequence 8.
Step 2: (S)-4-Amino-5-oxopentanoate <=> 5-Aminolevulinate. Reaction R02272 (BW730_03985), as in step 3 of reaction sequence 8.
Step 3: 5-Aminolevulinate <=> Porphobilinogen. Reaction R00036 (BW730_03980), as in step 4 of reaction sequence 8.
Step 4: Porphobilinogen <=> Hydroxymethylbilane. Reaction R00084 (BW730_03975, BW730_03990), as in step 5 of reaction sequence 8.
Step 5: Hydroxymethylbilane <=> Uroporphyrinogen III. Reaction R03165 (BW730_00070), as in step 6 of reaction sequence 8.
Step 6: Uroporphyrinogen III <=> Precorrin 2. 2 S-Adenosyl-L-methionine + Uroporphyrinogen III <=> 2 S-Adenosyl-L-homocysteine + Precorrin 2 (R03194, EC 2.1.1.107). Catalysed by uroporphyrin-III C-methyltransferase: BW730_04775, BW730_07160; uroporphyrinogen III methyltransferase / synthase: BW730_00070.
Step 7: Precorrin 2 <=> Sirohydrochlorin. Precorrin 2 + NAD+ <=> Sirohydrochlorin + NADH + H+ (R03947, EC 1.3.1.76). Catalysed by precorrin-2 dehydrogenase: BW730_00500.
Step 8: Sirohydrochlorin <=> Siroheme. Reaction R02864. No gene is listed for this step.

Reaction sequence 11 (genes listed for only part of it):
Step 1: Pyruvate <=> (S)-2-Acetolactate. (S)-2-Acetolactate + CO2 <=> 2 Pyruvate (R00226, EC 2.2.1.6). Catalysed by acetolactate synthase I/II/III large subunit: BW730_03240; acetolactate synthase I/III small subunit: BW730_03245.
Step 2: (S)-2-Acetolactate <=> 3-Hydroxy-3-methyl-2-oxobutanoic acid. Reaction R05071. No gene is listed for this step.
Step 3: 3-Hydroxy-3-methyl-2-oxobutanoic acid <=> (R)-2,3-Dihydroxy-3-methylbutanoate. Reaction R04440. No gene is listed for this step.
Step 4: (R)-2,3-Dihydroxy-3-methylbutanoate <=> 3-Methyl-2-oxobutanoic acid. (R)-2,3-Dihydroxy-3-methylbutanoate <=> 3-Methyl-2-oxobutanoic acid + H2O (R04441, EC 4.2.1.9). Catalysed by dihydroxy-acid dehydratase: BW730_07290.
Step 5: 3-Methyl-2-oxobutanoic acid <=> L-Valine. L-Valine + 2-Oxoglutarate <=> 3-Methyl-2-oxobutanoic acid + L-Glutamate (R01214, EC 2.6.1.42). Catalysed by branched-chain amino acid aminotransferase: BW730_10005, BW730_12760.
Step 6: New starting compound: 2-Oxobutanoate <=> (S)-2-Aceto-2-hydroxybutanoate. Pyruvate + 2-Oxobutanoate <=> (S)-2-Aceto-2-hydroxybutanoate + CO2 (R08648, EC 2.2.1.6). Catalysed by acetolactate synthase I/II/III large subunit: BW730_03240; acetolactate synthase I/III small subunit: BW730_03245.
Step 7: (S)-2-Aceto-2-hydroxybutanoate <=> (R)-3-Hydroxy-3-methyl-2-oxopentanoate. Reaction R05069. No gene is listed for this step.
Step 8: (R)-3-Hydroxy-3-methyl-2-oxopentanoate <=> (R)-2,3-Dihydroxy-3-methylpentanoate. Reaction R05068. No gene is listed for this step.
Step 9: (R)-2,3-Dihydroxy-3-methylpentanoate <=> (S)-3-Methyl-2-oxopentanoic acid. (R)-2,3-Dihydroxy-3-methylpentanoate <=> (S)-3-Methyl-2-oxopentanoic acid + H2O (R05070, EC 4.2.1.9). Catalysed by dihydroxy-acid dehydratase: BW730_07290.
Step 10: (S)-3-Methyl-2-oxopentanoic acid <=> L-Isoleucine. L-Isoleucine + 2-Oxoglutarate <=> (S)-3-Methyl-2-oxopentanoic acid + L-Glutamate (R02199, EC 2.6.1.42). Catalysed by branched-chain amino acid aminotransferase: BW730_10005, BW730_12760.

Reaction sequence 12 (genes listed for only part of it):
Step 1: L-Aspartate <=> 4-Phospho-L-aspartate. Reaction R00480. No gene is listed for this step.
Step 2: 4-Phospho-L-aspartate <=> L-Aspartate 4-semialdehyde. L-Aspartate 4-semialdehyde + Orthophosphate + NADP+ <=> 4-Phospho-L-aspartate + NADPH + H+ (R02291, EC 1.2.1.11). Catalysed by aspartate-semialdehyde dehydrogenase: BW730_00050.
Step 3: L-Aspartate 4-semialdehyde <=> (2S,4S)-4-Hydroxy-2,3,4,5-tetrahydrodipicolinate. L-Aspartate 4-semialdehyde + Pyruvate <=> (2S,4S)-4-Hydroxy-2,3,4,5-tetrahydrodipicolinate + H2O (R10147, EC 4.3.3.7). Catalysed by 4-hydroxy-tetrahydrodipicolinate synthase: BW730_10235, BW730_17065.
Step 4: (2S,4S)-4-Hydroxy-2,3,4,5-tetrahydrodipicolinate <=> 2,3,4,5-Tetrahydrodipicolinate. 2,3,4,5-Tetrahydrodipicolinate + NAD+ + H2O <=> (2S,4S)-4-Hydroxy-2,3,4,5-tetrahydrodipicolinate + NADH + H+ (R04198, EC 1.17.1.8). Catalysed by 4-hydroxy-tetrahydrodipicolinate reductase: BW730_03860. Alternatively: 2,3,4,5-Tetrahydrodipicolinate + NADP+ + H2O <=> (2S,4S)-4-Hydroxy-2,3,4,5-tetrahydrodipicolinate + NADPH + H+ (R04199, EC 1.17.1.8). Catalysed by 4-hydroxy-tetrahydrodipicolinate reductase: BW730_03860.
Step 5: 2,3,4,5-Tetrahydrodipicolinate <=> LL-2,6-Diaminoheptanedioate. Reaction R07613. No gene is listed for this step.
Step 6: LL-2,6-Diaminoheptanedioate <=> meso-2,6-Diaminoheptanedioate (R02735, EC 5.1.1.7). Catalysed by diaminopimelate epimerase: BW730_03490.
Step 7: meso-2,6-Diaminoheptanedioate <=> L-Lysine. Reaction R00451. No gene is listed for this step.

Reaction sequence 13 (genes listed for only part of it):
Step 1: L-Aspartate <=> 4-Phospho-L-aspartate. Reaction R00480. No gene is listed for this step.
Step 2: 4-Phospho-L-aspartate <=> L-Aspartate 4-semialdehyde. Reaction R02291 (BW730_00050), as in step 2 of reaction sequence 12.
Step 3: L-Aspartate 4-semialdehyde <=> L-Homoserine. L-Homoserine + NAD+ <=> L-Aspartate 4-semialdehyde + NADH + H+ (R01773, EC 1.1.1.3). Catalysed by homoserine dehydrogenase: BW730_06695. Alternatively: L-Homoserine + NADP+ <=> L-Aspartate 4-semialdehyde + NADPH + H+ (R01775, EC 1.1.1.3). Catalysed by homoserine dehydrogenase: BW730_06695.
Step 4: L-Homoserine <=> O-Phospho-L-homoserine. ATP + L-Homoserine <=> ADP + O-Phospho-L-homoserine (R01771, EC 2.7.1.39). Catalysed by homoserine kinase: BW730_06690.
Step 5: O-Phospho-L-homoserine <=> L-Threonine. O-Phospho-L-homoserine + H2O <=> L-Threonine + Orthophosphate (R01466, EC 4.2.3.1). Catalysed by threonine synthase: BW730_13895, BW730_16635.

Reaction sequence 14 (genes listed for only part of it):
Step 1: Ammonia <=> L-Glutamine. ATP + L-Glutamate + Ammonia <=> ADP + Orthophosphate + L-Glutamine (R00253, EC 6.3.1.2). Catalysed by glutamine synthetase: BW730_08500, BW730_08555.
Step 2: L-Glutamine <=> Carbamoyl phosphate. 2 ATP + L-Glutamine + HCO3- + H2O <=> 2 ADP + Orthophosphate + L-Glutamate + Carbamoyl phosphate (R00575, EC 6.3.5.5). Catalysed by carbamoyl-phosphate synthase large subunit: carB (BW730_06010); carbamoyl-phosphate synthase small subunit: BW730_06015.
Step 3: Carbamoyl phosphate <=> L-Citrulline. Carbamoyl phosphate + L-Ornithine <=> Orthophosphate + L-Citrulline (R01398, EC 2.1.3.3). Catalysed by ornithine carbamoyltransferase: BW730_15860.
Step 4: L-Citrulline <=> N-(L-Arginino)succinate. ATP + L-Citrulline + L-Aspartate <=> AMP + Diphosphate + N-(L-Arginino)succinate (R01954, EC 6.3.4.5). Catalysed by argininosuccinate synthase: BW730_16045.
Step 5: N-(L-Arginino)succinate <=> L-Arginine. N-(L-Arginino)succinate <=> Fumarate + L-Arginine (R01086, EC 4.3.2.1). Catalysed by argininosuccinate lyase: BW730_03060.
Step 6: L-Arginine <=> CO2 + Ammonia. Reaction R13308. No gene is listed for this step.

Further reactions:
OPC8-CoA <=> trans-2-Enoyl-OPC8-CoA. OPC8-CoA + FAD <=> trans-2-Enoyl-OPC8-CoA + FADH2 (R07888, EC 1.3.3.6). Catalysed by acyl-CoA oxidase: BW730_00355.
OPC6-CoA <=> trans-2-Enoyl-OPC6-CoA. OPC6-CoA + FAD <=> trans-2-Enoyl-OPC6-CoA + FADH2 (R07892, EC 1.3.3.6). Catalysed by acyl-CoA oxidase: BW730_00355.
OPC4-CoA <=> trans-2-Enoyl-OPC4-CoA. OPC4-CoA + FAD <=> trans-2-Enoyl-OPC4-CoA + FADH2 (R07896, EC 1.3.3.6). Catalysed by acyl-CoA oxidase: BW730_00355.
Acetyl-CoA <=> Acetoacetyl-CoA. 2 Acetyl-CoA <=> CoA + Acetoacetyl-CoA (R00238, EC 2.3.1.9). Catalysed by acetyl-CoA C-acetyltransferase: BW730_00365.
2-Phosphoglycolate <=> Glycolate. 2-Phosphoglycolate + H2O <=> Glycolate + Orthophosphate (R01334, EC 3.1.3.18). Catalysed by phosphoglycolate phosphatase: BW730_12715.
Hydrogen peroxide <=> Oxygen. 2 Hydrogen peroxide <=> Oxygen + 2 H2O (R00009, EC 1.11.1.6). Catalysed by catalase: BW730_08525.
Glyoxylate + L-Glutamate <=> 2-Oxoglutarate + Glycine. Glycine + 2-Oxoglutarate <=> Glyoxylate + L-Glutamate (R00372, EC 2.6.1.-). Catalysed by 2-aminoadipate transaminase: BW730_14485.
Glycine <=> Ammonia. Glycine + Tetrahydrofolate + NAD+ <=> 5,10-Methylenetetrahydrofolate + Ammonia + CO2 + NADH + H+ (R01221, EC 1.4.1.27). Catalysed by glycine cleavage system P protein (glycine dehydrogenase): BW730_07665; dihydrolipoyl dehydrogenase: BW730_05425, BW730_08370, BW730_12040; glycine cleavage system H protein: BW730_07660.
Riboflavin <=> FMN. ATP + Riboflavin <=> ADP + FMN (R00549, EC 2.7.1.26). Catalysed by riboflavin kinase / FMN adenylyltransferase: BW730_03785.
FMN <=> FAD. ATP + FMN <=> Diphosphate + FAD (R00161, EC 2.7.7.2). Catalysed by riboflavin kinase / FMN adenylyltransferase: BW730_03785.
2-Methoxy-6-all-trans-polyprenyl-1,4-benzoquinol <=> 5-Methoxy-2-methyl-3-(all-trans-polyprenyl)benzene-1,4-diol. S-Adenosyl-L-methionine + 2-Methoxy-6-all-trans-polyprenyl-1,4-benzoquinol <=> S-Adenosyl-L-homocysteine + 5-Methoxy-2-methyl-3-(all-trans-polyprenyl)benzene-1,4-diol (R09737, EC 2.1.1.201). Catalysed by demethylmenaquinone methyltransferase / 2-methoxy-6-polyprenyl-1,4-benzoquinol methylase: BW730_01235.
D-Fructose 6-phosphate <=> D-Mannose 6-phosphate. D-Mannose 6-phosphate <=> D-Fructose 6-phosphate (R00772, EC 5.3.1.8). Catalysed by mannose-6-phosphate isomerase: BW730_11715.
D-Mannose 6-phosphate <=> D-Mannose 1-phosphate (R01818, EC 5.4.2.8). Catalysed by phosphomannomutase: manB (BW730_09365), BW730_09570.
D-Mannose 1-phosphate <=> GDP-mannose. GTP + D-Mannose 1-phosphate <=> Diphosphate + GDP-mannose (R00885, EC 2.7.7.13). Catalysed by mannose-1-phosphate guanylyltransferase: BW730_09405.
Anthraniloyl-CoA <=> 2-Methylquinolin-4-ol. Anthraniloyl-CoA + 2 Malonyl-CoA <=> 2-Methylquinolin-4-ol + 3 CO2 + 3 CoA (R12049, EC 2.3.1.-). Catalysed by acyl carrier protein: BW730_04740.
Indoleglycerol phosphate <=> Indole. Indoleglycerol phosphate <=> Indole + D-Glyceraldehyde 3-phosphate (R02340, EC 4.2.1.20). Catalysed by tryptophan synthase alpha chain: BW730_06370; tryptophan synthase beta chain: BW730_06415.
L-Methionine <=> S-Adenosyl-L-methionine. Orthophosphate + Diphosphate + S-Adenosyl-L-methionine <=> ATP + L-Methionine + H2O (R00177, EC 2.5.1.6). Catalysed by S-adenosylmethionine synthetase: BW730_05980.
2-Dehydro-3-deoxy-D-arabino-heptonate 7-phosphate <=> 3-Dehydroquinate. 2-Dehydro-3-deoxy-D-arabino-heptonate 7-phosphate <=> 3-Dehydroquinate + Orthophosphate (R03083, EC 4.2.3.4). Catalysed by 3-dehydroquinate synthase: BW730_06065.
Shikimate <=> Shikimate 3-phosphate. ATP + Shikimate <=> ADP + Shikimate 3-phosphate (R02412, EC 2.7.1.71). Catalysed by shikimate kinase: BW730_06070.
Shikimate 3-phosphate <=> 5-O-(1-Carboxyvinyl)-3-phosphoshikimate. Phosphoenolpyruvate + Shikimate 3-phosphate <=> Orthophosphate + 5-O-(1-Carboxyvinyl)-3-phosphoshikimate (R03460, EC 2.5.1.19). Catalysed by 3-phosphoshikimate 1-carboxyvinyltransferase: BW730_06765.
Phosphoenolpyruvate <=> 3-Phosphonopyruvate (R00661, EC 5.4.2.9). Catalysed by phosphoenolpyruvate phosphomutase / 2-hydroxyethylphosphonate cytidylyltransferase: BW730_00185.
3-Phosphonopyruvate <=> Phosphonoacetaldehyde. 3-Phosphonopyruvate <=> Phosphonoacetaldehyde + CO2 (R04053, EC 4.1.1.82). Catalysed by phosphonopyruvate decarboxylase: BW730_00190.
2-Hydroxyethylphosphonate <=> Cytidine 5'-{[hydroxy(2-hydroxyethyl)phosphonoyl]phosphate}. 2-Hydroxyethylphosphonate + CTP <=> Cytidine 5'-{[hydroxy(2-hydroxyethyl)phosphonoyl]phosphate} + Diphosphate (R12498, EC 2.7.7.104). Catalysed by phosphoenolpyruvate phosphomutase / 2-hydroxyethylphosphonate cytidylyltransferase: BW730_00185.
Acetyl-CoA + Oxaloacetate <=> Citrate. Citrate + CoA <=> Acetyl-CoA + H2O + Oxaloacetate (R00351, EC 2.3.3.1). Catalysed by citrate synthase: BW730_04605, BW730_12960.
(S)-Malate <=> Oxaloacetate. (S)-Malate + NAD+ <=> Oxaloacetate + NADH + H+ (R00342, EC 1.1.1.37). Catalysed by malate dehydrogenase: BW730_09745.
D-Glucose 1-phosphate <=> ADP-glucose. ATP + D-Glucose 1-phosphate <=> Diphosphate + ADP-glucose (R00948, EC 2.7.7.27). Catalysed by glucose-1-phosphate adenylyltransferase: BW730_10245.
1-alpha-D-[(1->4)-alpha-D-Glucosyl](n-1)-alpha-D-glucopyranoside <=> alpha,alpha-Trehalose. 1-alpha-D-[(1->4)-alpha-D-Glucosyl](n-1)-alpha-D-glucopyranoside + H2O <=> alpha,alpha-Trehalose + Maltodextrin (R11256, EC 3.2.1.141). Catalysed by maltooligosyltrehalose trehalohydrolase: BW730_06515.
Chorismate <=> Anthranilate. Chorismate + Ammonia <=> Anthranilate + Pyruvate + H2O (R00985, EC 4.1.3.27). Catalysed by anthranilate synthase component I: BW730_06395.
Chorismate <=> Anthranilate. Chorismate + L-Glutamine <=> Anthranilate + Pyruvate + L-Glutamate (R00986, EC 4.1.3.27). Catalysed by anthranilate synthase component I: BW730_06395.
N-(5-Phospho-D-ribosyl)anthranilate <=> 1-(2-Carboxyphenylamino)-1-deoxy-D-ribulose 5-phosphate (R03509, EC 5.3.1.24). Catalysed by phosphoribosyl isomerase A: BW730_06260.
Indoleglycerol phosphate <=> L-Tryptophan. L-Serine + Indoleglycerol phosphate <=> L-Tryptophan + D-Glyceraldehyde 3-phosphate + H2O (R02722, EC 4.2.1.20). Catalysed by tryptophan synthase alpha chain: BW730_06370; tryptophan synthase beta chain: BW730_06415.
Prephenate <=> L-Arogenate. Oxaloacetate + L-Arogenate <=> L-Aspartate + Prephenate (R01731, EC 2.6.1.57). Catalysed by aromatic-amino-acid transaminase: BW730_07090.
L-Arogenate <=> L-Phenylalanine. L-Arogenate <=> L-Phenylalanine + H2O + CO2 (R00691, EC 4.2.1.51). Catalysed by prephenate dehydratase: BW730_15960.
Acyl-carrier protein + Malonyl-CoA <=> Malonyl-[acyl-carrier protein]. Malonyl-CoA + Acyl-carrier protein <=> CoA + Malonyl-[acyl-carrier protein] (R01626, EC 2.3.1.39). Catalysed by [acyl-carrier-protein] S-malonyltransferase: BW730_04750.
Ultra-long-chain mono-unsaturated trans-2-enoyl-[acyl-carrier protein] <=> Ultra-long-chain mono-unsaturated acyl-[acyl-carrier protein]. Ultra-long-chain mono-unsaturated acyl-[acyl-carrier protein] + NAD+ <=> Ultra-long-chain mono-unsaturated trans-2-enoyl-[acyl-carrier protein] + NADH + H+ (R13269, EC 1.3.1.118). Catalysed by meromycolic acid enoyl-[acyl-carrier protein] reductase: BW730_03545.
Ultra-long-chain di-unsaturated trans-2-enoyl-[acyl-carrier protein] <=> Ultra-long-chain di-unsaturated acyl-[acyl-carrier protein]. Ultra-long-chain di-unsaturated acyl-[acyl-carrier protein] + NAD+ <=> Ultra-long-chain di-unsaturated trans-2-enoyl-[acyl-carrier protein] + NADH + H+ (R13273, EC 1.3.1.118). Catalysed by meromycolic acid enoyl-[acyl-carrier protein] reductase: BW730_03545.
Acetyl-CoA <=> Malonyl-CoA. ATP + Acetyl-CoA + HCO3- <=> ADP + Orthophosphate + Malonyl-CoA (R00742, EC 6.4.1.2). Catalysed by acetyl-CoA/propionyl-CoA/long-chain acyl-CoA carboxylase, biotin carboxylase, biotin carboxyl carrier protein: BW730_09505.
Acetaldehyde <=> Acetate. Acetaldehyde + NAD+ + H2O <=> Acetate + NADH + H+ (R00710, EC 1.2.1.3). Catalysed by aldehyde dehydrogenase (NAD+): BW730_08425.
Acetate <=> Acetyl-CoA. ATP + Acetate + CoA <=> AMP + Diphosphate + Acetyl-CoA (R00235, EC 6.2.1.1). Catalysed by acetyl-CoA synthetase: BW730_09555.
cis-beta-D-Glucosyl-2-hydroxycinnamate <=> cis-2-Hydroxycinnamate. cis-beta-D-Glucosyl-2-hydroxycinnamate + H2O <=> cis-2-Hydroxycinnamate + D-Glucose (R04998, EC 3.2.1.21). Catalysed by beta-glucosidase: BW730_08810, BW730_11440, BW730_12840, BW730_12845; beta-glucosidase: BW730_01520, BW730_08435, BW730_11445.
Acetaldehyde <=> Acetate. Acetaldehyde + NADP+ + H2O <=> Acetate + NADPH + H+ (R00711, EC 1.2.1.-). Catalysed by aldehyde dehydrogenase: BW730_12825.
Malonyl-CoA <=> Dodecanoyl-[acyl-carrier protein]. Malonyl-CoA + Acetyl-CoA <=> Dodecanoyl-[acyl-carrier protein] (R11671). Catalysed by 3-oxoacyl-[acyl-carrier protein] reductase: BW730_00370, BW730_03540, BW730_10000; [acyl-carrier-protein] S-malonyltransferase: BW730_04750.

This pathway is Biosynthesis of secondary metabolites - Tessaracoccus aquimaris.
KEGG pathway tes01110
Class: Pathway map
